Glyoxylate and dicarboxylate metabolism in Vibrio parahaemolyticus AQ3810
Subsystem of AGORA2 Vibrio parahaemolyticus AQ3810, a genome-scale metabolic model of Vibrio parahaemolyticus AQ3810, version 2.01. It holds 14 reactions and 28 genes.

1. 2-Hydroxy-3-oxoadipate glyoxylate-lyase (carboxylating)
   2-Hydroxy-3-oxoadipate + CO2 <=> 2-Oxoglutarate + glyoxylate + H+  (cytosol)
   Genes: D030_RS04480 or WP_005456974.1

2. Glyoxylate Oxidase
   glyoxylate + H2O + NAD+ => 2 H+ + NADH + oxalate(2-)  (cytosol)
   Genes: WP_005454981.1 or D030_RS03100 or WP_005464662.1 or WP_005454152.1 or D030_RS24975 or WP_005464448.1

3. Glyoxylate:NADP+ oxidoreductase (CoA-oxalylating)
   CoA + glyoxylate + NADP+ <=> NADPH + oxalyl-CoA  (cytosol)
   Genes: WP_005453899.1 or WP_005453840.1 or WP_031842572.1

4. Glyoxylate synthase, reversible, EC 2.3.3.9
   CoA + H+ + L-malate <=> Acetyl-CoA + glyoxylate + H2O  (cytosol)
   Genes: WP_021452365.1 or D030_RS24320

5. Glycolate dehydrogenase (NAD), EC 1.1.1.26
   glyoxylate + H+ + NADH => glycolate + NAD+  (cytosol)
   Genes: (D030_RS09300 and unknown gene) or WP_005457059.1

6. Glycolate Dehydrogenase (NADP), EC 1.1.1.79
   glyoxylate + H+ + NADPH => glycolate + NADP+  (cytosol)
   Genes: D030_RS09300 and unknown gene

7. (R)-3-Hydroxybutanoyl-CoA:NADP+ oxidoreductase
   (R)-3-hydroxybutanoyl-CoA(4-) + NADP+ <=> Acetoacetyl-CoA + H+ + NADPH  (cytosol)
   Genes: D030_RS21760 or D030_RS21760

8. formamidase, EC 3.5.1.49
   Formamide + H2O => Formate + Ammonium  (cytosol)

9. Formate Dehydrogenase, EC 1.2.1.2
   Formate + NAD+ => CO2 + NADH  (cytosol)
   Genes: D030_RS07435 or D030_RS22790

10. Glycoaldehyde:CO2 ligase, EC 4.1.1.40
   CO2 + glycolaldehyde => H+ + 3-hydroxypyruvate  (cytosol)
   Genes: WP_005463606.1 or WP_031842973.1 or D030_RS13695 or WP_029793465.1 or D030_RS22150

11. Phosphoglycolate Phosphatase, EC 3.1.3.18
   2-phosphonatoglycolate(3-) + H2O => glycolate + phosphate  (cytosol)
   Genes: WP_005468384.1 or D030_RS08930

12. tartronate semialdehyde reductase irreversible
   2-Hydroxy-3-oxopropanoate + H+ + NADH => D-glycerate + NAD+  (cytosol)
   Genes: D030_RS12170 or D030_RS12170

13. Glycerate Kinase, EC 2.7.1.165, 2.7.1.31
   ATP + D-glycerate => D-Glycerate 2-phosphate + ADP + H+  (cytosol)
   Genes: D030_RS13285 or D030_RS06905

14. tartronate semialdehyde reductase, NADP, EC 1.1.1.60
   2-Hydroxy-3-oxopropanoate + H+ + NADPH <=> D-glycerate + NADP+  (cytosol)
   Genes: D030_RS12170 or D030_RS12170

Genes: D030_RS04480, WP_005456974.1, D030_RS21760, D030_RS07435, D030_RS22790, WP_005463606.1, WP_031842973.1, D030_RS13695, WP_029793465.1, D030_RS22150, WP_005454981.1, D030_RS03100, WP_005464662.1, WP_005454152.1, D030_RS24975, WP_005464448.1, WP_005453899.1, WP_005453840.1, WP_031842572.1, WP_021452365.1, D030_RS24320, D030_RS13285, D030_RS06905, D030_RS09300, WP_005457059.1, WP_005468384.1, D030_RS08930, D030_RS12170